Nicotinate and nicotinamide metabolism in Riemerella anatipestifer (strain ATCC 11845 / DSM 15868 / JCM 9532 / NCTC 11014)
Subsystem of Path2Models BMID000000141249, a genome-scale metabolic model of Riemerella anatipestifer (strain ATCC 11845 / DSM 15868 / JCM 9532 / NCTC 11014). It holds 13 reactions and 9 genes.
The model assigns no subsystems; reactions are grouped by the KEGG pathway of their KEGG reaction, so a group may be only a fragment of its pathway. Arrows are two-way because the pipeline did not curate directions.

1. glycerone phosphate:iminosuccinate alkyltransferase (cyclizing), EC 2.5.1.72
   Iminoaspartate + glycerone phosphate <-> 2 H2O + quinolinate(2-) + phosphate  (intracellular)
   Genes: RIEAN_RS07760 [Riean_1529]

2. Nicotinamide amidohydrolase, EC 3.5.1.19
   H2O + nicotinamide <-> NH4(+) + nicotinate  (intracellular)
   Genes: pncA [Riean_0353]

3. Nicotinate D-ribonucleoside:orthophosphate ribosyltransferase, EC 2.4.2.1
   H(+) + nicotinate + alpha-D-ribose 1-phosphate(2-) <-> beta-D-ribosylnicotinate + phosphate  (intracellular)
   Genes: RIEAN_RS03310 [Riean_0659]

4. Nicotinate D-ribonucleotide phosphohydrolase, EC 3.1.3.5
   nicotinate beta-D-ribonucleotide + H2O <-> beta-D-ribosylnicotinate + phosphate  (intracellular)
   Genes: RIEAN_RS02110 [Riean_0428] or surE [Riean_1178]

5. Nicotinate D-ribonucleotide:diphosphate phosphoribosyltransferase, EC 2.4.2.11
   H(+) + nicotinate + 5-phosphoribosyl diphosphate <-> diphosphate(3-) + nicotinate beta-D-ribonucleotide  (intracellular)
   Genes: pncB [Riean_1385]

6. ATP:nicotinamide-nucleotide adenylyltransferase, EC 2.7.7.1, 2.7.7.18
   H(+) + nicotinate beta-D-ribonucleotide + ATP <-> diphosphate(3-) + deamido-NAD(2-)  (intracellular)
   Genes: nadD [Riean_0867]

7. deamido-NAD+:ammonia ligase (AMP-forming), EC 6.3.1.5, 6.3.5.1
   H(+) + diphosphate(3-) + AMP + NAD(+) <-> NH4(+) + ATP + deamido-NAD(2-)  (intracellular)
   Genes: nadE [Riean_1623]

8. Deamido-NAD+:L-glutamine amido-ligase (AMP-forming), EC 6.3.1.5, 6.3.5.1
   H2O + ATP + deamido-NAD(2-) + L-glutamine zwitterion <-> H(+) + diphosphate(3-) + AMP + NAD(+) + L-glutamate  (intracellular)
   Genes: nadE [Riean_1623]

9. ATP:nicotinamide-nucleotide adenylyltransferase, EC 2.7.7.1, 2.7.7.18
   H(+) + ATP + beta-nicotinamide D-ribonucleotide <-> diphosphate(3-) + NAD(+)  (intracellular)
   Genes: nadD [Riean_0867]

10. ATP:NAD+ 2'-phosphotransferase, EC 2.7.1.23
   H(+) + NADP(+) + ADP <-> ATP + NAD(+)  (intracellular)
   Genes: RIEAN_RS04685 [Riean_0928]

11. NADPH:NAD+ oxidoreductase, EC 1.6.1.1, 1.6.1.2
   NADPH + NAD(+) <-> NADH(2-) + NADP(+)  (intracellular)
   Genes: RIEAN_RS04685 [Riean_0928]

12. Nicotinamide ribonucleotide phosphohydrolase, EC 3.1.3.5
   H2O + beta-nicotinamide D-ribonucleotide <-> beta-nicotinamide D-riboside + phosphate  (intracellular)
   Genes: RIEAN_RS02110 [Riean_0428] or surE [Riean_1178]

13. N-Ribosylnicotinamide:orthophosphate ribosyltransferase, EC 2.4.2.1
   H(+) + nicotinamide + alpha-D-ribose 1-phosphate(2-) <-> beta-nicotinamide D-riboside + phosphate  (intracellular)
   Genes: RIEAN_RS03310 [Riean_0659]

Genes: RIEAN_RS07760, RIEAN_RS02110, surE, RIEAN_RS03310, nadD, nadE, pncB, pncA, RIEAN_RS04685